Lysine biosynthesis in an organism or community that the file does not name
Subsystem of SRR9220207.asm1 (Gibbons-Lab/2021_microbiome_course_data), a genome-scale metabolic model of an organism or community that the file does not name. It holds 3 reactions and 4 genes.
The model file names no subsystems; reactions are grouped by the subsystem or pathway that their identifiers have in BiGG, VMH, KEGG or MetaCyc, so a group may be only a fragment of its pathway.

- H2O + N6-Acetyl-LL-2,6-diaminoheptanedioate ⇌ LL-2,6-Diaminoheptanedioate + Acetate in the cytosol. N-acetyl-L,L-diaminopimelate deacetylase (EC 3.5.1.47), encoded by k141_113_14 or k141_42_3.
- 2,3-Dihydrodipicolinate + H+ + NADH → NAD+ + 2,3,4,5-Tetrahydrodipicolinate in the cytosol. Dihydrodipicolinate reductase (NADH) reversible (EC 1.3.1.26), encoded by k141_113_10.
- Acetyl-CoA + H2O + 2,3,4,5-Tetrahydrodipicolinate ⇌ CoA + N-Acetyl-L-2-amino-6-oxopimelate in the cytosol. L-2,3,4,5-tetrahydrodipicolinate N2-acetyltransferase (EC 2.3.1.-, 2.3.1.89), encoded by k141_113_11.